mcadre_results (LewisLabUCSD/iCHO3K): Transport, Endoplasmic Reticular
Organism: Homo sapiens
37 reactions and 3 genes.

reaction | equation | compartment | EC | gene rule | PMID
S-Adenosyl-L-homocysteine intracellular diffusion | S-Adenosyl-L-homocysteine [cytosol] <=> S-Adenosyl-L-homocysteine [endoplasmic reticulum] | several | - | - | -
S-Adenosyl-L-methionine intracellular diffusion | S-Adenosyl-L-methionine [cytosol] <=> S-Adenosyl-L-methionine [endoplasmic reticulum] | several | - | - | -
intracellular transport | arachidonic acid [cytosol] <=> arachidonic acid [endoplasmic reticulum] | several | - | - | -
glucuronidated compound transport | Bilirubin monoglucuronide [cytosol] <=> Bilirubin monoglucuronide [endoplasmic reticulum] | several | - | - | -
lipid, flip-flop intracellular transport | Bilirubin [cytosol] <=> Bilirubin [endoplasmic reticulum] | several | - | - | -
ceramide transport protein | ceramide (homo sapiens) [cytosol] <=> ceramide (homo sapiens) [endoplasmic reticulum] | several | - | CERT1 | -
ceramide transport protein | glucocerebroside (homo sapiens) [cytosol] <=> glucocerebroside (homo sapiens) [endoplasmic reticulum] | several | - | CERT1 | -
CO2 endoplasmic reticular transport via diffusion | CO2 [cytosol] <=> CO2 [endoplasmic reticulum] | several | - | - | -
estradiol intracellular transport | Estradiol [endoplasmic reticulum] <=> Estradiol [cytosol] | several | - | - | -
glucuronidated compound transport | estrone glucuronide [cytosol] <=> estrone glucuronide [endoplasmic reticulum] | several | - | - | -
estrone intracellular transport | Estrone [endoplasmic reticulum] <=> Estrone [cytosol] | several | - | - | -
FADH2 transporter, endoplasmic reticulum | FADH2 [cytosol] => FADH2 [endoplasmic reticulum] | several | - | - | -
FAD transporter, endoplasmic reticulum | FAD [endoplasmic reticulum] => FAD [cytosol] | several | - | - | -
FOR transporter, endoplasmic reticulum | Formate [cytosol] <=> Formate [endoplasmic reticulum] | several | - | - | -
glucose 6-phosphate endoplasmic reticular transport via diffusion | D-Glucose 6-phosphate [cytosol] <=> D-Glucose 6-phosphate [endoplasmic reticulum] | several | - | SLC37A4 | -
glucuronate endoplasmic reticular transport | D-Glucuronate [cytosol] => D-Glucuronate [endoplasmic reticulum] | several | - | - | -
L-gulonate endoplasmic reticular export | L-Gulonate [endoplasmic reticulum] => L-Gulonate [cytosol] | several | - | - | -
palmitate ER export | Hexadecanoate (n-C16:0) [endoplasmic reticulum] => Hexadecanoate (n-C16:0) [cytosol] | several | - | - | -
hydroxylated estrogen derivative transport | 4,17 dihydroxy estradiol [cytosol] <=> 4,17 dihydroxy estradiol [endoplasmic reticulum] | several | - | - | -
NADPH transporter, endoplasmic reticulum | NADPH [cytosol] => NADPH [endoplasmic reticulum] | several | - | - | -
NADP transporter, endoplasmic reticulum | NADP+ [endoplasmic reticulum] => NADP+ [cytosol] | several | - | - | -
O2  transport, endoplasmic reticulum | O2 [cytosol] <=> O2 [endoplasmic reticulum] | several | - | - | -
phosphatidylcholine scramblase | Phosphatidylcholine (homo sapiens) [cytosol] <=> Phosphatidylcholine (homo sapiens) [endoplasmic reticulum] | several | - | - | -
phosphatidylethanolamine scramblase | phosphatidylethanolamine (homo sapiens) [cytosol] <=> phosphatidylethanolamine (homo sapiens) [endoplasmic reticulum] | several | - | - | -
phosphate transport, endoplasmic reticulum | Phosphate [endoplasmic reticulum] <=> Phosphate [cytosol] | several | - | SLC37A4 | -
retinoyl glucuronide efflux from ER | retinoyl glucuronide [endoplasmic reticulum] => retinoyl glucuronide [cytosol] | several | - | - | -
retinoic acid transport in ER | Retinoate [cytosol] => Retinoate [endoplasmic reticulum] | several | - | - | -
sph1p intracellular transport | Sphinganine 1-phosphate [cytosol] <=> Sphinganine 1-phosphate [endoplasmic reticulum] | several | - | - | -
sphinganine intracellular transport | Sphinganine [endoplasmic reticulum] <=> Sphinganine [cytosol] | several | - | - | -
sphingosine intracellular transport | Sphingosine [cytosol] <=> Sphingosine [endoplasmic reticulum] | several | - | - | -
sphingosine-1-phosphate transport | Sphingosine 1-phosphate [cytosol] <=> Sphingosine 1-phosphate [endoplasmic reticulum] | several | - | - | -
thromboxane A2 intracellular transport | Thromboxane A2 [cytosol] <=> Thromboxane A2 [endoplasmic reticulum] | several | - | - | -
lipid, flip-flop intracellular transport | 7alpha-Hydroxycholest-4-en-3-one [cytosol] <=> 7alpha-Hydroxycholest-4-en-3-one [endoplasmic reticulum] | several | - | - | -
lipid, flip-flop intracellular transport | 7alpha,12alpha-Dihydroxycholest-4-en-3-one [cytosol] <=> 7alpha,12alpha-Dihydroxycholest-4-en-3-one [endoplasmic reticulum] | several | - | - | -
25 trihydroxy cholesterol transport | 7-alpha,25-Dihydroxycholesterol [endoplasmic reticulum] <=> 7-alpha,25-Dihydroxycholesterol [cytosol] | several | - | - | -
UDPGlcA endoplasmic reticulum transport via UMP antiport | UDP-D-glucuronate [endoplasmic reticulum] + UMP [cytosol] <=> UDP-D-glucuronate [cytosol] + UMP [endoplasmic reticulum] | several | - | SLC35D1 | -
UDP-Glc endoplasmic reticulum transport via CMP antiport | UDPglucose [cytosol] + UMP [endoplasmic reticulum] <=> UDPglucose [endoplasmic reticulum] + UMP [cytosol] | several | - | - | -

Genes: CERT1, SLC37A4, SLC35D1